Cardiolipin Biosynthesis CL(14:0/15:0/18:1(11Z)/23:1(11Z)) (SMP0007907, PW008765)

Organism: Saccharomyces cerevisiae
Category: Metabolite Pathway / Metabolic

Description:
The biosynthesis of cardiolipin (CL) begins in the endoplasmic reticulum. Glycerone phosphate interacts with an NADPH resulting in the release of NADP and glycerol 3-phosphate. Glycerol 3-phosphate reacts with glycerol-3-phosphate O-acyltransferase resulting in the release of 1-acyl-sn-glycerol 3-phosphate (lysophosphatidic acid or LysoPA). The resulting compound reacts with an acyl-CoA via lysophosphatidate acyltransferase, resulting in the release of a phosphatidic acid (PA or 1,2-diacyl-sn-glycerol 3-phosphate). Phosphatidic acid is transported to the mitochondrial outer membrane. Once in, it gets transported into the mitochondrial inner membrane. The phosphatidic acid reacts with cytidine triphosphate through a phosphatidate cytidyltransferase resulting in the release of a CDP-diacylglycerol (CDP-DG). The resulting compound reacts with a glycerol 3-phosphate through a CDP-diacylglycerol-glycerol-3-phosphate 3-phosphatidyltransferase resulting in the release of cytidine monophosphate and phosphatidylglycerophosphate (PGP). PGP reacts with phosphatidylglycerophosphatase GEP4 resulting in the release of phosphatidylglycerol (PG). PG reacts with a CDP-DG through a cardiolipin synthase resulting in the release of CL and cytidine monophosphate. Cardiolipin remodelling begins with the removal of an acyl chain to form 1-monolysocardiolipin (1-MLCL) via the lipase Cld1p. This is followed by the enzyme Taz1p transferring an acyl chain from a phospholipid (e.g. phosphatidylcholine) to reform cardiolipin.

Reactions:
1. Hydrogen Ion + Glycerone phosphate + NADPH => NADP + Glycerol 3-phosphate
2. (2E)-Hexadecenoyl-CoA + Glycerol 3-phosphate => Coenzyme A + 1-palmitoylglycerol 3-phosphate; catalyst: Glycerol-3-phosphate O-acyltransferase (GPT2, SCT1)
3. Palmityl-CoA + 1-palmitoylglycerol 3-phosphate => Coenzyme A + PA(14:0/15:0); catalyst: oleoyl-CoA: lysophosphatidate acyltransferase (LOA1, ALE1, TGL4, SLC1, TGL5)
4. Transport: PA(14:0/15:0) [Mitochondrial Outer Membrane] => PA(14:0/15:0) [Inner Membrane]; transporter: Ups1/Mdm35p heterodimer (UPS1, MDM35)
5. Transport: PA(14:0/15:0) [Endoplasmic Reticulum] => PA(14:0/15:0) [Mitochondrial Outer Membrane]; transporter: ERMES COMPLEX (MMM1, MDM12, MDM10, MDM34)
6. Cytidine triphosphate + PA(14:0/15:0) + Hydrogen Ion => CDP-DG(14:0/15:0) + Pyrophosphate; catalyst: Phosphatidate cytidylyltransferase (CDS1, TAM41); EC 2.7.7.41
7. CDP-DG(14:0/15:0) + Glycerol 3-phosphate => Cytidine monophosphate + Hydrogen Ion + PGP(14:0/15:0); catalyst: CDP-diacylglycerol--glycerol-3-phosphate 3-phosphatidyltransferase (PGS1); EC 2.7.8.5
8. Water + PGP(14:0/15:0) => PG(14:0/15:0) + Phosphate; catalyst: Phosphatidylglycerophosphatase GEP4, mitochondrial (GEP4); EC 3.1.3.27
9. PG(14:0/15:0) + CDP-DG(18:1(11Z)/23:1(11Z)) => Cytidine monophosphate + Hydrogen Ion + CL(14:0/15:0/18:1(11Z)/23:1(11Z)); catalyst: Cardiolipin synthase (CMP-forming) (CRD1); EC 2.7.8.41
10. CL(14:0/15:0/18:1(11Z)/23:1(11Z)) => CL(14:0/15:0/18:1(11Z)/23:1(11Z)) (the change is not specified)
11. CL(14:0/15:0/18:1(11Z)/23:1(11Z)) => 1-MLCL(0:0/16:0/16:0/16:0); catalyst: lipase Cldp1 (CENPK1137D_3078)
12. 1-MLCL(0:0/16:0/16:0/16:0) => 2-MLCL(16:0/16:0/16:0/0:0)
13. 2-MLCL(16:0/16:0/16:0/0:0) => 2-MLCL(16:0/16:0/16:0/0:0) (the change is not specified)
14. 2-MLCL(16:0/16:0/16:0/0:0) => CL(14:0/15:0/18:1(11Z)/23:1(11Z)); catalyst: transacylase Taz1p (CENPK1137D_1833)

Proteins:
Glycerol-3-phosphate O-acyltransferase 2 (GPT2, P36148); Glycerol-3-phosphate O-acyltransferase 1 (SCT1, P32784); acyl-CoA:lyso-phospholipid acyltransferase (ALE1, Q08548); Probable 1-acyl-sn-glycerol-3-phosphate acyltransferase (SLC1, P33333); Lipase 4 (TGL4, P36165); Lysophosphatidic acid:oleoyl-CoA acyltransferase 1 (LOA1, Q06508); Lipase 5 (TGL5, Q12043); CDP-diacylglycerol--glycerol-3-phosphate 3-phosphatidyltransferase (PGS1, P25578); Phosphatidate cytidylyltransferase, mitochondrial (TAM41, P53230); Phosphatidylglycerophosphatase GEP4, mitochondrial (GEP4, P38812); Protein UPS1, mitochondrial (UPS1, Q05776); Mitochondrial distribution and morphology protein 34 (MDM34, P53083); Phosphatidate cytidylyltransferase (CDS1, P38221); Mitochondrial distribution and morphology protein 35 (MDM35, O60200); Maintenance of mitochondrial morphology protein 1 (MMM1, P41800); Mitochondrial distribution and morphology protein 10 (MDM10, P18409); Mitochondrial distribution and morphology protein 12 (MDM12, Q92328); Cardiolipin synthase (CMP-forming) (CRD1, Q07560); lipase Cldp1 (CENPK1137D_3078, N1P9W4); transacylase Taz1p (CENPK1137D_1833, N1NWI7)

Metabolites:
(2E)-Hexadecenoyl-CoA; 1-MLCL(0:0/16:0/16:0/16:0); 1-palmitoylglycerol 3-phosphate; 2-MLCL(16:0/16:0/16:0/0:0); CDP-DG(14:0/15:0); CDP-DG(18:1(11Z)/23:1(11Z)); CL(14:0/15:0/18:1(11Z)/23:1(11Z)); Coenzyme A; Cytidine monophosphate; Cytidine triphosphate; Glycerol 3-phosphate; Glycerone phosphate; Hydrogen Ion; NADP; NADPH; PA(14:0/15:0); PG(14:0/15:0); PGP(14:0/15:0); Palmityl-CoA; Phosphate; Pyrophosphate; Water

References:
PMID 8196651, PMID 7961476, PMID 15210723, PMID 7476212, PMID 8789261, PMID 9169874, PMID 11544256, PMID 8196765, PMID 24374639, PMID 7608137, PMID 1332308, PMID 8972579, PMID 8203164